72361.9 (emmamglass/ProbioticsAndWomensHealth): Citrate cycle (TCA cycle)
Organism: Bacillus vallismortis
13 reactions and 19 genes.
The model file names no subsystems; reactions are grouped by the subsystem or pathway that their identifiers have in BiGG, VMH, KEGG or MetaCyc, so a group may be only a fragment of its pathway.
Gene identifiers with a prefix, such as caba:SBC2_75270, appear to be sequence matches in KEGG and can belong to other species.

1. Complex_II, EC 1.3.5.1
   Q + Succinate <=> QH2 + Fumarate  (cytosol)
   Genes: caba:SBC2_75270 or bht:DIC78_17405 or kpm:KPHS_24560 or bss:BSUW23_13795 or law:LACWKB8_0528 or bss:BSUW23_13790

2. Fumarate Hydratase, EC 4.2.1.2
   L-Malate <=> H2O + Fumarate  (cytosol)
   Genes: bss:BSUW23_16165

3. Malate Dehydrogenase (Nad), EC 1.1.1.299, 1.1.1.37
   NAD + L-Malate <=> NADH + Oxaloacetate + H+  (cytosol)
   Genes: bsl:A7A1_0769

4. Citrate Synthase, EC 2.3.3.1, 2.3.3.16, 2.3.3.3
   H2O + Acetyl-CoA + Oxaloacetate => CoA + H+ + Citrate  (cytosol)
   Genes: bsn:BSn5_16600 or bsu:BSU29140 or bst:GYO_2659

5. Aconitate Hydratase, EC 4.2.1.3, 4.2.1.4
   Citrate <=> H2O + cis-Aconitate  (cytosol)
   Genes: bst:GYO_2168

6. Aconitate Hydratase, Cytoplasmic, Putative / Citrate Hydro-Lyase/Aconitase, Putative, EC 4.2.1.3
   cis-Aconitate + H2O <=> Isocitrate  (cytosol)
   Genes: bst:GYO_2168

7. Isocitrate:Nadp+ Oxidoreductase, EC 1.1.1.42
   NADP + Isocitrate <=> NADPH + H+ + Oxalosuccinate  (cytosol)
   Genes: btr:BT_2082 or bsu:BSU29130

8. IDH (ambiguous), EC 1.1.1.42, 4.1.1.-
   Oxalosuccinate + H+ => CO2 + 2-Oxoglutarate  (cytosol)
   Genes: btr:BT_2082 or bsu:BSU29130

9. 2-Oxoglutarate Dehydrogenase E1 Component, Putative / Oxoglutarate Decarboxylase, Putative / Alpha-Ketoglutaric Dehydrogenase, Putative, EC 1.2.4.2
   TPP + 2-Oxoglutarate + H+ => 3-Carboxy-1-hydroxypropyl-ThPP + CO2  (cytosol)
   Genes: bss:BSUW23_10350

10. 2-oxoglutarate dehydrogenase E1 component, putative / oxoglutarate decarboxylase, putative / alpha-ketoglutaric dehydrogenase, putative, EC 1.2.4.2
   Enzyme N6-(lipoyl)lysine + 3-Carboxy-1-hydroxypropyl-ThPP <=> S-Succinyldihydrolipoamide-E + TPP  (cytosol)
   Genes: bss:BSUW23_10350

11. 2-oxoacid dehydrogenase family protein, EC 2.3.1.61
   Succinyl-CoA + Dihydrolipoamide-E <=> S-Succinyldihydrolipoamide-E + CoA  (cytosol)
   Genes: bss:BSUW23_10345

12. Succinate Thiokinase, EC 6.2.1.5
   ATP + CoA + Succinate <=> ADP + Phosphate + Succinyl-CoA  (cytosol)
   Genes: bst:GYO_1961 or bsu:BSU16100

13. Pyruvic Carboxylase, EC 6.4.1.1
   ATP + Pyruvate + H2CO3 => ADP + Phosphate + Oxaloacetate + H+  (cytosol)
   Genes: bst:GYO_1828